miBC2022_Anaerocaecibacter_muris_CLA_AA_M11-draft (thh32/MiMiC2): ethylene glycol degradation
Organism: an organism or community that the file does not name
4 reactions and 2 genes.

1. 1,2-Ethanediol:NAD+ oxidoreductase, EC 1.1.1.77
   NAD + 1,2-Ethanediol ⇌ H+ + NADH + Glycolaldehyde  (cytosol)
   Genes: NODE_8_length_73368_cov_449.581640_65860_64730 or NODE_9_length_69915_cov_456.240528_41235_38671

2. Propane-1,2-diol:NAD+ oxidoreductase, EC 1.1.1.77
   NAD + 1,2-Propanediol ⇌ H+ + NADH + L-Lactaldehyde  (cytosol)
   Genes: NODE_8_length_73368_cov_449.581640_65860_64730 or NODE_9_length_69915_cov_456.240528_41235_38671

3. (S)-Propane-1,2-diol:NAD+ oxidoreductase, EC 1.1.1.77
   NAD + (2S)-propane-1,2-diol ⇌ H+ + NADH + L-Lactaldehyde  (cytosol)
   Genes: NODE_8_length_73368_cov_449.581640_65860_64730 or NODE_9_length_69915_cov_456.240528_41235_38671

4. (R)-Propane-1,2-diol:NAD+ oxidoreductase, EC 1.1.1.77
   NAD + (R)-1,2-Propanediol ⇌ H+ + NADH + D-Lactaldehyde  (cytosol)
   Genes: NODE_8_length_73368_cov_449.581640_65860_64730 or NODE_9_length_69915_cov_456.240528_41235_38671